One subsystem of iRS1563 (opencobra/m_model_collection), a genome-scale metabolic model of Zea mays: 4 reactions and 7 genes.
The model file names no subsystems; reactions are grouped by the subsystem or pathway that their identifiers have in BiGG, VMH, KEGG or MetaCyc, so a group may be only a fragment of its pathway.

1. R05916_c
   1-Phosphatidyl-D-myo-inositol + UDP-N-acetyl-D-glucosamine => Glycan + UDP  (cytoplasm)
   Genes: LOC100191862 [GRMZM2G044027] or LOC100273781 [GRMZM2G347717]

2. R05918_c
   Glycan + Palmitoyl-CoA <=> Glycan + CoA  (cytoplasm)
   Genes: LOC100191975 [GRMZM2G068465]

3. R05919_c
   Glycan + Dolichyl phosphate D-mannose => Dolichyl phosphate + Glycan  (cytoplasm)
   Genes: LOC103636651 [GRMZM2G118462] or LOC100170239 [GRMZM2G068943] or LOC100170239 [GRMZM2G068943] or LOC100170239 [GRMZM2G068943] or LOC100170239 [GRMZM2G068943]

4. R05922_c
   Glycan + Dolichyl phosphate D-mannose => Dolichyl phosphate + Glycan  (cytoplasm)
   Genes: LOC100382402 [GRMZM2G434500] or LOC100285510 [GRMZM2G033630]

Genes: LOC100191862, LOC100273781, LOC100191975, LOC103636651, LOC100170239, LOC100382402, LOC100285510

Subsystem: Glycosylphosphatidylinositol (GPI)-anchor biosynthesis